One subsystem of bin5.fa_assembly.RAST.mdl (vicru93/Community-scale-metabolic-modelling-in-AD), a genome-scale metabolic model of an organism or community that the file does not name: 3 reactions and 4 genes.
The model file names no subsystems; reactions are grouped by the subsystem or pathway that their identifiers have in BiGG, VMH, KEGG or MetaCyc, so a group may be only a fragment of its pathway.

1. 1D-myo-Inositol 1-phosphate phosphohydrolase, EC 3.1.3.25
   H2O + Inositol 1-phosphate => Phosphate + L-Inositol  (cytosol)
   Genes: bin5.fa_assembly.RAST.CDS.116_mRNA and bin5.fa_assembly.RAST.CDS.116

2. 1D-myo-Inositol 4-phosphate phosphohydrolase, EC 3.1.3.25
   H2O + Inositol 4-phosphate => Phosphate + L-Inositol  (cytosol)
   Genes: bin5.fa_assembly.RAST.CDS.116_mRNA and bin5.fa_assembly.RAST.CDS.116

3. 2,4,6/3,5-Pentahydroxycyclohexanone hydro-lyase, EC 4.2.1.44
   2-Inosose => H2O + DKDI  (cytosol)
   Genes: bin5.fa_assembly.RAST.CDS.811 and bin5.fa_assembly.RAST.CDS.811_mRNA

Genes: bin5.fa_assembly.RAST.CDS.116_mRNA, bin5.fa_assembly.RAST.CDS.116, bin5.fa_assembly.RAST.CDS.811, bin5.fa_assembly.RAST.CDS.811_mRNA

Subsystem: Inositol phosphate metabolism